Murein Recycling in an organism or community that the file does not name
Subsystem of SRR9205708.asm1 (Gibbons-Lab/2021_microbiome_course_data), a genome-scale metabolic model of an organism or community that the file does not name. It holds 30 reactions and 13 genes.
The model file names no subsystems; reactions are grouped by the subsystem or pathway that their identifiers have in BiGG, VMH, KEGG or MetaCyc, so a group may be only a fragment of its pathway.

1. D-alanine-D-alanine dipeptidase, EC 3.4.13.22
   D-Alanyl-D-alanine + H2O -> 2 D-Alanine  (cytosol)
   Genes: k141_88_35

2. L-alanyl-gamma-glutamate epimerase, EC 5.1.1.20
   L-alanine-D-glutamate <-> L-alanine-L-glutamate  (cytosol)

3. L-alanyl-gamma-L-glutamate peptidase, EC 3.4.13.18
   L-alanine-L-glutamate + H2O -> L-Alanine + L-Glutamate  (cytosol)
   Genes: k141_117_3

4. Murein D,D-endopeptidase (murein5px4p) (periplasm)
   H2O + Two disacharide linked murein units, pentapeptide crosslinked tetrapeptide (A2pm->D-ala) (middle of chain) -> Two linked disacharide pentapeptide and tetrapeptide murein units (uncrosslinked, middle of chain)  (periplasm)
   Genes: k141_117_24 or k141_155_126

5. Murein D,D-endopeptidase (murein4px4px4p) (periplasm)
   H2O + Three disacharide linked murein units (tetrapeptide crosslinked tetrapeptide (A2pm->D-ala) & tetrapeptide corsslinked tetrapeptide (A2pm->D-ala)) (middle of chain) -> Three disacharide linked murein units (tetrapeptide crosslinked tetrapeptide (A2pm->D-ala), one uncrosslinked tetrapaptide) (middle of chain)  (periplasm)
   Genes: k141_117_24 or k141_155_126

6. Murein lytic transglycosylase (murein4px4p4p) (periplasm)
   Three disacharide linked murein units (tetrapeptide crosslinked tetrapeptide (A2pm->D-ala), one uncrosslinked tetrapaptide) (middle of chain) -> N-Acetyl-D-glucosamine(anhydrous)N-Acetylmuramyl-tetrapeptide + Two disacharide linked murein units, tetrapeptide corsslinked tetrapeptide (A2pm->D-ala) (middle of chain)  (periplasm)
   Genes: k141_117_21 or k141_34_43 or k141_42_5

7. N-Acetyl-D-glucosamine(anhydrous)N-Acetylmuramyl-tetrapeptide amidase (periplasm)
   N-Acetyl-D-glucosamine(anhydrous)N-Acetylmuramyl-tetrapeptide + H2O -> L-alanine-D-glutamate-meso-2,6-diaminoheptanedioate-D-alanine + N-Acetyl-D-glucosamine(anhydrous)N-Acetylmuramic acid  (periplasm)
   Genes: k141_156_53

8. Tetrapeptide L,D-carboxypeptidase (periplasm)
   L-alanine-D-glutamate-meso-2,6-diaminoheptanedioate-D-alanine + H2O -> L-alanine-D-glutamate-meso-2,6-diaminoheptanedioate + D-Alanine  (periplasm)
   Genes: k141_155_126

9. Tripeptide (LalaDgluMdap) transport via ABC system (periplasm)
   L-alanine-D-glutamate-meso-2,6-diaminoheptanedioate [periplasm] + ATP [cytosol] + H2O [cytosol] -> L-alanine-D-glutamate-meso-2,6-diaminoheptanedioate [cytosol] + ADP [cytosol] + H+ [cytosol] + Phosphate [cytosol]

10. UDP-N-acetylmuramate:L-alanyl-gamma-D-glutamyl-meso-diaminopimelate ligase
   L-alanine-D-glutamate-meso-2,6-diaminoheptanedioate + ATP + UDP-N-acetylmuramate -> ADP + H+ + Phosphate + UDP-N-acetylmuramoyl-L-alanyl-D-gamma-glutamyl-meso-2,6-diaminopimelate  (cytosol)
   Genes: k141_162_50

11. N-Acetyl-D-glucosamine(anhydrous)N-Acetylmuramyl-tetrapeptide L,D-carboxypeptidase (periplasmic)
   N-Acetyl-D-glucosamine(anhydrous)N-Acetylmuramyl-tetrapeptide + H2O -> D-Alanine + N-Acetyl-D-glucosamine(anhydrous)N-Acetylmuramyl-tripeptide  (periplasm)
   Genes: k141_155_126

12. N-Acetyl-D-glucosamine(anhydrous)N-Acetylmuramyl-tripeptide amidase (periplasm)
   N-Acetyl-D-glucosamine(anhydrous)N-Acetylmuramyl-tripeptide + H2O -> L-alanine-D-glutamate-meso-2,6-diaminoheptanedioate + N-Acetyl-D-glucosamine(anhydrous)N-Acetylmuramic acid  (periplasm)
   Genes: k141_156_53

13. GlcNAc-anhMurNAc tripeptide transport in via proton symport (periplasm)
   N-Acetyl-D-glucosamine(anhydrous)N-Acetylmuramyl-tripeptide [periplasm] + H+ [periplasm] -> N-Acetyl-D-glucosamine(anhydrous)N-Acetylmuramyl-tripeptide [cytosol] + H+ [cytosol]

14. N-Acetyl-D-glucosamine(anhydrous)N-Acetylmuramyl-tripeptide amidase
   N-Acetyl-D-glucosamine(anhydrous)N-Acetylmuramyl-tripeptide + H2O -> L-alanine-D-glutamate-meso-2,6-diaminoheptanedioate + N-Acetyl-D-glucosamine(anhydrous)N-Acetylmuramic acid  (cytosol)
   Genes: k141_156_53

15. N-Acetyl-D-glucosamine(anhydrous)N-Acetylmuramyl beta -1,4-N-acetylglucosaminidase
   N-Acetyl-D-glucosamine(anhydrous)N-Acetylmuramic acid + H2O -> N-Acetyl-D-glucosamine + 1,6-anhydrous-N-Acetylmuramate  (cytosol)
   Genes: k141_108_31

16. N-acetylglucosamine kinase, EC 2.7.1.59
   N-Acetyl-D-glucosamine + ATP -> N-Acetyl-D-glucosamine 6-phosphate + ADP + H+  (cytosol)
   Genes: k141_152_54

17. 1,6-anhydrous-N-Acetylmuramate kinase
   1,6-anhydrous-N-Acetylmuramate + ATP + H2O -> N-acetylmuramate 6-phosphate + ADP + H+  (cytosol)

18. N-Acetyl-D-glucosamine(anhydrous)N-Acetylmuramyl-tripeptide beta -1,4-N-acetylglucosaminidase
   N-Acetyl-D-glucosamine(anhydrous)N-Acetylmuramyl-tripeptide + H2O -> N-Acetyl-D-glucosamine + 1,6-anhydrous-N-Acetylmuramyl-tripeptide  (cytosol)
   Genes: k141_108_31

19. Anhydrous-N-Acetylmuramyl-tripeptide amidase
   1,6-anhydrous-N-Acetylmuramyl-tripeptide + H2O -> L-alanine-D-glutamate-meso-2,6-diaminoheptanedioate + 1,6-anhydrous-N-Acetylmuramate  (cytosol)
   Genes: k141_156_53

20. GlcNAc-anhMurNAc tetrapeptide transport in via proton symport (periplasm)
   N-Acetyl-D-glucosamine(anhydrous)N-Acetylmuramyl-tetrapeptide [periplasm] + H+ [periplasm] -> N-Acetyl-D-glucosamine(anhydrous)N-Acetylmuramyl-tetrapeptide [cytosol] + H+ [cytosol]

21. N-Acetyl-D-glucosamine(anhydrous)N-Acetylmuramyl-tetrapeptide amidase
   N-Acetyl-D-glucosamine(anhydrous)N-Acetylmuramyl-tetrapeptide + H2O -> L-alanine-D-glutamate-meso-2,6-diaminoheptanedioate-D-alanine + N-Acetyl-D-glucosamine(anhydrous)N-Acetylmuramic acid  (cytosol)
   Genes: k141_156_53

22. UDP-N-acetylmuramate:L-alanyl-gamma-D-glutamyl-meso-diaminopimelate-D-alanine ligase
   L-alanine-D-glutamate-meso-2,6-diaminoheptanedioate-D-alanine + ATP + UDP-N-acetylmuramate -> ADP + H+ + Phosphate + UDP-N-acetylmuramoyl-L-alanyl-D-gamma-glutamyl-meso-2,6-diaminopimelate-D-alanine  (cytosol)
   Genes: k141_162_50

23. UDP-N-acetylmuramoyl-L-alanyl-D-gamma-glutamyl-meso-2,6-diaminopimelate-D-alanine L,D-carboxypeptidase
   H2O + UDP-N-acetylmuramoyl-L-alanyl-D-gamma-glutamyl-meso-2,6-diaminopimelate-D-alanine -> D-Alanine + UDP-N-acetylmuramoyl-L-alanyl-D-gamma-glutamyl-meso-2,6-diaminopimelate  (cytosol)

24. N-Acetyl-D-glucosamine(anhydrous)N-Acetylmuramyl-tetrapeptide beta -1,4-N-acetylglucosaminidase
   N-Acetyl-D-glucosamine(anhydrous)N-Acetylmuramyl-tetrapeptide + H2O -> N-Acetyl-D-glucosamine + 1,6-anhydrous-N-Acetylmuramyl-tetrapeptide  (cytosol)
   Genes: k141_108_31

25. Anhydrous-N-Acetylmuramyl-tetrapeptide amidase
   1,6-anhydrous-N-Acetylmuramyl-tetrapeptide + H2O -> L-alanine-D-glutamate-meso-2,6-diaminoheptanedioate-D-alanine + 1,6-anhydrous-N-Acetylmuramate  (cytosol)
   Genes: k141_156_53

26. Murein D,D-endopeptidase (murein4px4p) (periplasm)
   H2O + Two disacharide linked murein units, tetrapeptide corsslinked tetrapeptide (A2pm->D-ala) (middle of chain) -> Two linked disacharide tetrapeptide murein units (uncrosslinked, middle of chain)  (periplasm)
   Genes: k141_117_24 or k141_155_126

27. Murein lytic transglycosylase (murein4p4p) (periplasm)
   Two linked disacharide tetrapeptide murein units (uncrosslinked, middle of chain) -> 2 N-Acetyl-D-glucosamine(anhydrous)N-Acetylmuramyl-tetrapeptide  (periplasm)
   Genes: k141_117_21 or k141_34_43 or k141_42_5

28. Murein L,D-endopeptidase (murein5px3p) (periplasm)
   H2O + Two disacharide linked murein units, pentapeptide corsslinked tripeptide (A2pm->A2pm) (middle of chain) -> Two linked disacharide pentapeptide and tripeptide murein units (uncrosslinked, middle of chain)  (periplasm)
   Genes: k141_105_14 or k141_117_24 or k141_97_5

29. Murein lytic transglycosylase (murein4p3p) (periplasm)
   Two linked disacharide tetrapeptide and tripeptide murein units (uncrosslinked, middle of chain) -> N-Acetyl-D-glucosamine(anhydrous)N-Acetylmuramyl-tripeptide + N-Acetyl-D-glucosamine(anhydrous)N-Acetylmuramyl-tetrapeptide  (periplasm)
   Genes: k141_117_21 or k141_34_43 or k141_42_5

30. Murein lytic transglycosylase (murein3p3p) (periplasm)
   Two linked disacharide tripeptide murein units (uncrosslinked, middle of chain) -> 2 N-Acetyl-D-glucosamine(anhydrous)N-Acetylmuramyl-tripeptide  (periplasm)
   Genes: k141_117_21 or k141_34_43 or k141_42_5

Genes: k141_155_126, k141_152_54, k141_156_53, k141_108_31, k141_88_35, k141_117_3, k141_117_24, k141_105_14, k141_97_5, k141_117_21, k141_34_43, k141_42_5, k141_162_50